Pyrimidine catabolism in Streptococcus pneumoniae GA47976
Subsystem of AGORA2 Streptococcus pneumoniae GA47976, a genome-scale metabolic model of Streptococcus pneumoniae GA47976, version 2.01. It holds 7 reactions and 7 genes.

- dCMP + H2O + H+ <=> dUMP + Ammonium in the cytosol. DCMP Deaminase (EC 3.5.4.12), encoded by SPAR109_RS06530.
- Deoxycytidine + H2O + H+ => Deoxyuridine + Ammonium in the cytosol. Deoxycytidine Deaminase (EC 3.5.4.5), encoded by SPAR109_RS07225.
- (S)-dihydroorotate + NAD+ => H+ + NADH + Orotate in the cytosol. NAD dependent dihydoorotic acid dehydrogenase, encoded by 760850.3.944_10.peg or 760850.3.945_11.peg.
- dUTP + H2O => dUMP + H+ + Diphosphate in the cytosol. DUTP Diphosphatase (EC 3.6.1.-, 3.6.1.23, 3.6.1.9), encoded by SPAR109_RS03310.
- Cytidine + H2O + H+ => Ammonium + Uridine in the cytosol. Cytidine Deaminase (EC 3.5.4.5), encoded by SPAR109_RS07225.
- phosphate + Uridine <=> alpha-D-Ribose 1-phosphate + uracil in the cytosol. Pyrimidine-Nucleoside Phosphorylase (Uracil) (EC 2.4.2.2, 2.4.2.3), encoded by SPAR109_RS07215 or SPAR109_RS03550.
- cytosine + alpha-D-Ribose 1-phosphate <=> Cytidine + phosphate in the cytosol. pyrimidine nucleoside phosphorylase cytosine (EC 2.4.2.2), encoded by SPAR109_RS07215.

Genes: SPAR109_RS07225, SPAR109_RS06530, 760850.3.944_10.peg, 760850.3.945_11.peg, SPAR109_RS03310, SPAR109_RS07215, SPAR109_RS03550